CP008896 (sDiegoMart/coralme): Citric Acid Cycle
Organism: an organism or community that the file does not name
7 reactions and 11 genes.
The model file names no subsystems; reactions are grouped by the subsystem or pathway that their identifiers have in BiGG, VMH, KEGG or MetaCyc, so a group may be only a fragment of its pathway.

1. Fumarase (FUM), EC 4.2.1.2
   H2O + Fumarate ⇌ L-Malate  (cytosol)
   Genes: G_PA14_53220 [HZ99_26995] or G_PA14_56300 [HZ99_10810] or G_PA14_58030 [HZ99_12440]

2. Malate dehydrogenase (ubiquinone 8 as acceptor) (MDH2), EC 1.1.5.4
   L-Malate + Ubiquinone-8 → Oxaloacetate + Ubiquinol-8  (cytosol)
   Genes: G_PA14_19470 [HZ99_07965] or G_PA14_61400 [HZ99_12295]

3. Citrate synthase (CS), EC 2.3.3.1, 2.3.3.16, 2.3.3.3
   H2O + Acetyl-CoA + Oxaloacetate → H+ + Coenzyme A + Citrate  (cytosol)
   Genes: G_PA14_44070 [HZ99_26205]

4. Aconitase (half-reaction A, Citrate hydro-lyase) (ACONTa), EC 4.2.1.3, 4.2.1.99
   Citrate ⇌ H2O + Cis-Aconitate  (cytosol)
   Genes: G_PA14_41470 [HZ99_01180] or G_PA14_44290 [HZ99_08210]

5. Aconitase (half-reaction B, Isocitrate hydro-lyase) (ACONTb), EC 4.2.1.3, 4.2.1.99
   H2O + Cis-Aconitate ⇌ Isocitrate  (cytosol)
   Genes: G_PA14_41470 [HZ99_01180] or G_PA14_44290 [HZ99_08210]

6. Isocitrate dehydrogenase (NADP) (ICDHyr), EC 1.1.1.42
   Nicotinamide adenine dinucleotide phosphate + Isocitrate ⇌ Nicotinamide adenine dinucleotide phosphate - reduced + 2-Oxoglutarate + CO2  (cytosol)
   Genes: G_PA14_30180 [HZ99_05700] or G_PA14_30190 [HZ99_05695]

7. Oxoglutarate dehydrogenase (dihydrolipoamide S-succinyltransferase) (AKGDb), EC 2.3.1.61
   Coenzyme A + S Succinyldihydrolipoamide → Succinyl-CoA + Dihydrolipoamide  (cytosol)
   Genes: G_PA14_44000 [HZ99_26235]